rbc (FBA) (matthiaskoenig/sbmlutils): Tyrosine metabolism
Organism: Homo sapiens
3 reactions and 3 genes.

reaction | equation | compartment | EC | gene rule | PMID
Dopamine:amet O-methyltransferase | S-Adenosyl-L-methionine + Dopamine → 3moxtyr c + S-Adenosyl-L-homocysteine + H+ | cytosol | 2.1.1.6 | Comt_AT1 or Comt_AT2 | -
S-Adenosyl-L-methionine:catechol O-methyltransferase | S-Adenosyl-L-methionine + Nrpphr c → S-Adenosyl-L-homocysteine + H+ + Normete L c | cytosol | 2.1.1.6 | Comt_AT2 or Comt_AT1 | -
S-Adenosyl-L-methionine:catechol O-methyltransferase | Adrnl c + S-Adenosyl-L-methionine → S-Adenosyl-L-homocysteine + H+ + Mepi c | cytosol | 2.1.1.6 | Comtd1_AT1 | -

Genes: Comt_AT1, Comt_AT2, Comtd1_AT1